One subsystem of AGORA2 Salmonella enterica subsp enterica serovar Newport str CVM 35188, a genome-scale metabolic model of Salmonella enterica subsp enterica serovar Newport str CVM 35188, version 2.01: 3 reactions and 5 genes.

1. Se-Adenosylselenohomocysteine Hydrolase, EC 3.3.1.1
   H2O + Se-Adenosylselenohomocysteine => Adenosine + Selenohomocysteine  (cytosol)
   Genes: WP_001007166.1

2. Selenophosphate Synthase, EC 2.7.9.3
   ATP + H2O + Selenide => AMP + phosphate + Selenophosphate  (cytosol)
   Genes: SEEN188_RS35465 or (WP_000434523.1 or WP_000205251.1)

3. selenocysteine synthase, EC 2.9.1.1
   Selenophosphate + L-Seryl-tRNA(Sec) => H+ + phosphate + L-Selenocysteinyl-tRNA(Sec)  (cytosol)
   Genes: WP_000933984.1

Subsystem: Selenoamino acid metabolism